One subsystem of The Consensus Genome-Scale Metabolic Model of Yeast (hongzhonglu/digital_cell_course), a genome-scale metabolic model of Saccharomyces cerevisiae S288C: 250 reactions and 23 genes (part 1 of 2).

1. alcohol dehydrogenase (glycerol, NADP), EC 1.1.1.-, 1.1.1.21
   D-glyceraldehyde + H+ + NADPH => glycerol + NADP(+)  (cytoplasm)
   Genes: YPR1 or GRE3
   Evidence: PMID 12210903
   KEGG R01041; MetaNetX MNXR95711

2. glycerol dehydrogenase (NADP-dependent), EC 1.1.1.156
   glycerol + NADP(+) => glycerone + H+ + NADPH  (cytoplasm)
   Genes: GCY1
   Evidence: PMID 11113971
   KEGG R01039; MetaNetX MNXR100327

3. dihydroxyacetone kinase, EC 2.7.1.28, 2.7.1.29
   ATP + glycerone => ADP + dihydroxyacetone phosphate + H+  (cytoplasm)
   Genes: DAK2 or DAK1
   KEGG R01011; MetaNetX MNXR97361

4. glycerol-3-phosphatase, EC 3.1.3.21
   glycerol 3-phosphate + H2O => glycerol + phosphate  (cytoplasm)
   Genes: GPP2 or GPP1
   KEGG R00841; MetaNetX MNXR99894

5. glycerol-3-phosphate acyltransferase (16:0), ER membrane, EC 2.3.1.15, 2.3.1.42
   2 H+ + palmitoyl-CoA + glycerol 3-phosphate => CoA + 1-acyl-sn-glycerol 3-phosphate (16:0)  (endoplasmic reticulum membrane)
   Genes: SCT1 or GPT2
   Evidence: PMID 22345606
   Note: model.S(1281,1000) curated (PR #222)

6. 1-acyl-sn-glycerol-3-phosphate acyltransferase (1-16:0, 2-16:1), ER membrane, EC 2.3.1.23, 2.3.1.51
   palmitoleoyl-CoA(4-) + 1-acyl-sn-glycerol 3-phosphate (16:0) => CoA + phosphatidate (1-16:0, 2-16:1)  (endoplasmic reticulum membrane)
   Genes: ALE1
   Evidence: PMID 22345606

7. 1-acyl-sn-glycerol-3-phosphate acyltransferase (1-16:0, 2-18:1), ER membrane, EC 2.3.1.23, 2.3.1.51
   oleoyl-CoA + 1-acyl-sn-glycerol 3-phosphate (16:0) => CoA + phosphatidate (1-16:0, 2-18:1)  (endoplasmic reticulum membrane)
   Genes: SLC1 or ALE1
   Evidence: PMID 22345606

8. glycerol-3-phosphate acyltransferase (16:1), ER membrane, EC 2.3.1.15, 2.3.1.42
   2 H+ + palmitoleoyl-CoA(4-) + glycerol 3-phosphate => CoA + 1-acyl-sn-glycerol 3-phosphate (16:1)  (endoplasmic reticulum membrane)
   Genes: SCT1 or GPT2
   Evidence: PMID 22345606
   Note: model.S(1281,1001) curated (PR #222)

9. 1-acyl-sn-glycerol-3-phosphate acyltransferase (1-16:1, 2-16:1), ER membrane, EC 2.3.1.23, 2.3.1.51
   palmitoleoyl-CoA(4-) + 1-acyl-sn-glycerol 3-phosphate (16:1) => CoA + phosphatidate (1-16:1, 2-16:1)  (endoplasmic reticulum membrane)
   Genes: ALE1
   Evidence: PMID 22345606

10. PA phosphatase (1-16:1, 2-16:1), ER membrane, EC 3.1.3.4
   H2O + phosphatidate (1-16:1, 2-16:1) => 2 H+ + phosphate + diglyceride (1-16:1, 2-16:1)  (endoplasmic reticulum membrane)
   Genes: PAH1
   Evidence: PMID 22345606
   Note: model.S(1281,1038) curated (PR #222)

11. diacylglycerol acyltransferase (1-16:1, 2-16:1, 3-16:1), ER membrane, EC 2.3.1.20, 2.3.1.22, 2.3.1.26
   palmitoleoyl-CoA(4-) + diglyceride (1-16:1, 2-16:1) => CoA + triglyceride (1-16:1, 2-16:1, 3-16:1)  (endoplasmic reticulum membrane)
   Genes: ARE1 or ARE2 or DGA1
   Evidence: PMID 22345606

12. PE (1-16:0, 2-16:1) diacylglycerol (1-16:1, 2-16:1) acyltransferase, ER membrane, EC 2.3.1.158
   diglyceride (1-16:1, 2-16:1) + phosphatidylethanolamine (1-16:0, 2-16:1) <=> triglyceride (1-16:1, 2-16:1, 3-16:1) + 1-acylglycerophosphoethanolamine (16:0)  (endoplasmic reticulum membrane)
   Genes: LRO1
   Evidence: PMID 22345606

13. PE (1-16:1, 2-16:1) diacylglycerol (1-16:1, 2-16:1) acyltransferase, ER membrane, EC 2.3.1.158
   diglyceride (1-16:1, 2-16:1) + phosphatidylethanolamine (1-16:1, 2-16:1) <=> triglyceride (1-16:1, 2-16:1, 3-16:1) + 1-acylglycerophosphoethanolamine (16:1)  (endoplasmic reticulum membrane)
   Genes: LRO1
   Evidence: PMID 22345606

14. PE (1-18:0, 2-16:1) diacylglycerol (1-16:1, 2-16:1) acyltransferase, ER membrane, EC 2.3.1.158
   diglyceride (1-16:1, 2-16:1) + phosphatidylethanolamine (1-18:0, 2-16:1) <=> triglyceride (1-16:1, 2-16:1, 3-16:1) + 1-acylglycerophosphoethanolamine (18:0)  (endoplasmic reticulum membrane)
   Genes: LRO1
   Evidence: PMID 22345606

15. PE (1-18:1, 2-16:1) diacylglycerol (1-16:1, 2-16:1) acyltransferase, ER membrane, EC 2.3.1.158
   diglyceride (1-16:1, 2-16:1) + phosphatidylethanolamine (1-18:1, 2-16:1) <=> triglyceride (1-16:1, 2-16:1, 3-16:1) + 1-acylglycerophosphoethanolamine (18:1)  (endoplasmic reticulum membrane)
   Genes: LRO1
   Evidence: PMID 22345606

16. PC (1-16:0, 2-16:1) diacylglycerol (1-16:1, 2-16:1) acyltransferase, ER membrane, EC 2.3.1.158
   diglyceride (1-16:1, 2-16:1) + phosphatidylcholine (1-16:0, 2-16:1) <=> triglyceride (1-16:1, 2-16:1, 3-16:1) + 1-acylglycerophosphocholine (16:0)  (endoplasmic reticulum membrane)
   Genes: LRO1
   Evidence: PMID 22345606

17. PC (1-16:1, 2-16:1) diacylglycerol (1-16:1, 2-16:1) acyltransferase, ER membrane, EC 2.3.1.158
   diglyceride (1-16:1, 2-16:1) + phosphatidylcholine (1-16:1, 2-16:1) <=> triglyceride (1-16:1, 2-16:1, 3-16:1) + 1-acylglycerophosphocholine (16:1)  (endoplasmic reticulum membrane)
   Genes: LRO1
   Evidence: PMID 22345606

18. PC (1-18:0, 2-16:1) diacylglycerol (1-16:1, 2-16:1) acyltransferase, ER membrane, EC 2.3.1.158
   diglyceride (1-16:1, 2-16:1) + phosphatidylcholine (1-18:0, 2-16:1) <=> triglyceride (1-16:1, 2-16:1, 3-16:1) + 1-acylglycerophosphocholine (18:0)  (endoplasmic reticulum membrane)
   Genes: LRO1
   Evidence: PMID 22345606

19. PC (1-18:1, 2-16:1) diacylglycerol (1-16:1, 2-16:1) acyltransferase, ER membrane, EC 2.3.1.158
   diglyceride (1-16:1, 2-16:1) + phosphatidylcholine (1-18:1, 2-16:1) <=> triglyceride (1-16:1, 2-16:1, 3-16:1) + 1-acylglycerophosphocholine (18:1)  (endoplasmic reticulum membrane)
   Genes: LRO1
   Evidence: PMID 22345606

20. PC (1-18:1, 2-16:1) diacylglycerol (1-16:0, 2-16:1) acyltransferase, ER membrane, EC 2.3.1.158
   diglyceride (1-16:0, 2-16:1) + phosphatidylcholine (1-18:1, 2-16:1) <=> triglyceride (1-16:0, 2-16:1, 3-16:1) + 1-acylglycerophosphocholine (18:1)  (endoplasmic reticulum membrane)
   Genes: LRO1
   Evidence: PMID 22345606

21. PE (1-16:0, 2-16:1) diacylglycerol (1-16:0, 2-16:1) acyltransferase, ER membrane, EC 2.3.1.158
   diglyceride (1-16:0, 2-16:1) + phosphatidylethanolamine (1-16:0, 2-16:1) <=> triglyceride (1-16:0, 2-16:1, 3-16:1) + 1-acylglycerophosphoethanolamine (16:0)  (endoplasmic reticulum membrane)
   Genes: LRO1
   Evidence: PMID 22345606

22. PE (1-16:1, 2-16:1) diacylglycerol (1-16:0, 2-16:1) acyltransferase, ER membrane, EC 2.3.1.158
   diglyceride (1-16:0, 2-16:1) + phosphatidylethanolamine (1-16:1, 2-16:1) <=> triglyceride (1-16:0, 2-16:1, 3-16:1) + 1-acylglycerophosphoethanolamine (16:1)  (endoplasmic reticulum membrane)
   Genes: LRO1
   Evidence: PMID 22345606

23. PE (1-18:0, 2-16:1) diacylglycerol (1-16:0, 2-16:1) acyltransferase, ER membrane, EC 2.3.1.158
   diglyceride (1-16:0, 2-16:1) + phosphatidylethanolamine (1-18:0, 2-16:1) <=> triglyceride (1-16:0, 2-16:1, 3-16:1) + 1-acylglycerophosphoethanolamine (18:0)  (endoplasmic reticulum membrane)
   Genes: LRO1
   Evidence: PMID 22345606

24. PE (1-18:1, 2-16:1) diacylglycerol (1-16:0, 2-16:1) acyltransferase, ER membrane, EC 2.3.1.158
   diglyceride (1-16:0, 2-16:1) + phosphatidylethanolamine (1-18:1, 2-16:1) <=> triglyceride (1-16:0, 2-16:1, 3-16:1) + 1-acylglycerophosphoethanolamine (18:1)  (endoplasmic reticulum membrane)
   Genes: LRO1
   Evidence: PMID 22345606

25. PC (1-16:0, 2-16:1) diacylglycerol (1-16:0, 2-16:1) acyltransferase, ER membrane, EC 2.3.1.158
   diglyceride (1-16:0, 2-16:1) + phosphatidylcholine (1-16:0, 2-16:1) <=> triglyceride (1-16:0, 2-16:1, 3-16:1) + 1-acylglycerophosphocholine (16:0)  (endoplasmic reticulum membrane)
   Genes: LRO1
   Evidence: PMID 22345606

26. PC (1-16:1, 2-16:1) diacylglycerol (1-16:0, 2-16:1) acyltransferase, ER membrane, EC 2.3.1.158
   diglyceride (1-16:0, 2-16:1) + phosphatidylcholine (1-16:1, 2-16:1) <=> triglyceride (1-16:0, 2-16:1, 3-16:1) + 1-acylglycerophosphocholine (16:1)  (endoplasmic reticulum membrane)
   Genes: LRO1
   Evidence: PMID 22345606

27. PC (1-18:0, 2-16:1) diacylglycerol (1-16:0, 2-16:1) acyltransferase, ER membrane, EC 2.3.1.158
   diglyceride (1-16:0, 2-16:1) + phosphatidylcholine (1-18:0, 2-16:1) <=> triglyceride (1-16:0, 2-16:1, 3-16:1) + 1-acylglycerophosphocholine (18:0)  (endoplasmic reticulum membrane)
   Genes: LRO1
   Evidence: PMID 22345606

28. PC (1-18:0, 2-18:1) diacylglycerol (1-16:0, 2-16:1) acyltransferase, ER membrane, EC 2.3.1.158
   diglyceride (1-16:0, 2-16:1) + phosphatidylcholine (1-18:0, 2-18:1) <=> triglyceride (1-16:0, 2-16:1, 3-18:1) + 1-acylglycerophosphocholine (18:0)  (endoplasmic reticulum membrane)
   Genes: LRO1
   Evidence: PMID 22345606

29. PE (1-16:0, 2-18:1) diacylglycerol (1-16:0, 2-16:1) acyltransferase, ER membrane, EC 2.3.1.158
   diglyceride (1-16:0, 2-16:1) + phosphatidylethanolamine (1-16:0, 2-18:1) <=> triglyceride (1-16:0, 2-16:1, 3-18:1) + 1-acylglycerophosphoethanolamine (16:0)  (endoplasmic reticulum membrane)
   Genes: LRO1
   Evidence: PMID 22345606

30. PE (1-16:1, 2-18:1) diacylglycerol (1-16:0, 2-16:1) acyltransferase, ER membrane, EC 2.3.1.158
   diglyceride (1-16:0, 2-16:1) + phosphatidylethanolamine (1-16:1, 2-18:1) <=> triglyceride (1-16:0, 2-16:1, 3-18:1) + 1-acylglycerophosphoethanolamine (16:1)  (endoplasmic reticulum membrane)
   Genes: LRO1
   Evidence: PMID 22345606

31. PE (1-18:0, 2-18:1) diacylglycerol (1-16:0, 2-16:1) acyltransferase, ER membrane, EC 2.3.1.158
   diglyceride (1-16:0, 2-16:1) + phosphatidylethanolamine (1-18:0, 2-18:1) <=> triglyceride (1-16:0, 2-16:1, 3-18:1) + 1-acylglycerophosphoethanolamine (18:0)  (endoplasmic reticulum membrane)
   Genes: LRO1
   Evidence: PMID 22345606

32. PE (1-18:1, 2-18:1) diacylglycerol (1-16:0, 2-16:1) acyltransferase, ER membrane, EC 2.3.1.158
   diglyceride (1-16:0, 2-16:1) + phosphatidylethanolamine (1-18:1, 2-18:1) <=> triglyceride (1-16:0, 2-16:1, 3-18:1) + 1-acylglycerophosphoethanolamine (18:1)  (endoplasmic reticulum membrane)
   Genes: LRO1
   Evidence: PMID 22345606

33. PC (1-16:0, 2-18:1) diacylglycerol (1-16:0, 2-16:1) acyltransferase, ER membrane, EC 2.3.1.158
   diglyceride (1-16:0, 2-16:1) + phosphatidylcholine (1-16:0, 2-18:1) <=> triglyceride (1-16:0, 2-16:1, 3-18:1) + 1-acylglycerophosphocholine (16:0)  (endoplasmic reticulum membrane)
   Genes: LRO1
   Evidence: PMID 22345606

34. PC (1-16:1, 2-18:1) diacylglycerol (1-16:0, 2-16:1) acyltransferase, ER membrane, EC 2.3.1.158
   diglyceride (1-16:0, 2-16:1) + phosphatidylcholine (1-16:1, 2-18:1) <=> triglyceride (1-16:0, 2-16:1, 3-18:1) + 1-acylglycerophosphocholine (16:1)  (endoplasmic reticulum membrane)
   Genes: LRO1
   Evidence: PMID 22345606

35. PC (1-18:1, 2-18:1) diacylglycerol (1-16:0, 2-16:1) acyltransferase, ER membrane, EC 2.3.1.158
   diglyceride (1-16:0, 2-16:1) + phosphatidylcholine (1-18:1, 2-18:1) <=> triglyceride (1-16:0, 2-16:1, 3-18:1) + 1-acylglycerophosphocholine (18:1)  (endoplasmic reticulum membrane)
   Genes: LRO1
   Evidence: PMID 22345606

36. PC (1-18:1, 2-18:1) diacylglycerol (1-16:1, 2-16:1) acyltransferase, ER membrane, EC 2.3.1.158
   diglyceride (1-16:1, 2-16:1) + phosphatidylcholine (1-18:1, 2-18:1) <=> triglyceride (1-16:1, 2-16:1, 3-18:1) + 1-acylglycerophosphocholine (18:1)  (endoplasmic reticulum membrane)
   Genes: LRO1
   Evidence: PMID 22345606

37. PE (1-16:0, 2-18:1) diacylglycerol (1-16:1, 2-16:1) acyltransferase, ER membrane, EC 2.3.1.158
   diglyceride (1-16:1, 2-16:1) + phosphatidylethanolamine (1-16:0, 2-18:1) <=> triglyceride (1-16:1, 2-16:1, 3-18:1) + 1-acylglycerophosphoethanolamine (16:0)  (endoplasmic reticulum membrane)
   Genes: LRO1
   Evidence: PMID 22345606

38. PE (1-16:1, 2-18:1) diacylglycerol (1-16:1, 2-16:1) acyltransferase, ER membrane, EC 2.3.1.158
   diglyceride (1-16:1, 2-16:1) + phosphatidylethanolamine (1-16:1, 2-18:1) <=> triglyceride (1-16:1, 2-16:1, 3-18:1) + 1-acylglycerophosphoethanolamine (16:1)  (endoplasmic reticulum membrane)
   Genes: LRO1
   Evidence: PMID 22345606

39. PE (1-18:0, 2-18:1) diacylglycerol (1-16:1, 2-16:1) acyltransferase, ER membrane, EC 2.3.1.158
   diglyceride (1-16:1, 2-16:1) + phosphatidylethanolamine (1-18:0, 2-18:1) <=> triglyceride (1-16:1, 2-16:1, 3-18:1) + 1-acylglycerophosphoethanolamine (18:0)  (endoplasmic reticulum membrane)
   Genes: LRO1
   Evidence: PMID 22345606

40. PE (1-18:1, 2-18:1) diacylglycerol (1-16:1, 2-16:1) acyltransferase, ER membrane, EC 2.3.1.158
   diglyceride (1-16:1, 2-16:1) + phosphatidylethanolamine (1-18:1, 2-18:1) <=> triglyceride (1-16:1, 2-16:1, 3-18:1) + 1-acylglycerophosphoethanolamine (18:1)  (endoplasmic reticulum membrane)
   Genes: LRO1
   Evidence: PMID 22345606

41. PC (1-16:0, 2-18:1) diacylglycerol (1-16:1, 2-16:1) acyltransferase, ER membrane, EC 2.3.1.158
   diglyceride (1-16:1, 2-16:1) + phosphatidylcholine (1-16:0, 2-18:1) <=> triglyceride (1-16:1, 2-16:1, 3-18:1) + 1-acylglycerophosphocholine (16:0)  (endoplasmic reticulum membrane)
   Genes: LRO1
   Evidence: PMID 22345606

42. PC (1-16:1, 2-18:1) diacylglycerol (1-16:1, 2-16:1) acyltransferase, ER membrane, EC 2.3.1.158
   diglyceride (1-16:1, 2-16:1) + phosphatidylcholine (1-16:1, 2-18:1) <=> triglyceride (1-16:1, 2-16:1, 3-18:1) + 1-acylglycerophosphocholine (16:1)  (endoplasmic reticulum membrane)
   Genes: LRO1
   Evidence: PMID 22345606

43. PC (1-18:0, 2-18:1) diacylglycerol (1-16:1, 2-16:1) acyltransferase, ER membrane, EC 2.3.1.158
   diglyceride (1-16:1, 2-16:1) + phosphatidylcholine (1-18:0, 2-18:1) <=> triglyceride (1-16:1, 2-16:1, 3-18:1) + 1-acylglycerophosphocholine (18:0)  (endoplasmic reticulum membrane)
   Genes: LRO1
   Evidence: PMID 22345606

44. PC (1-18:0, 2-16:1) diacylglycerol (1-18:0, 2-16:1) acyltransferase, ER membrane, EC 2.3.1.158
   diglyceride (1-18:0, 2-16:1) + phosphatidylcholine (1-18:0, 2-16:1) <=> triglyceride (1-18:0, 2-16:1, 3-16:1) + 1-acylglycerophosphocholine (18:0)  (endoplasmic reticulum membrane)
   Genes: LRO1
   Evidence: PMID 22345606

45. PE (1-16:0, 2-16:1) diacylglycerol (1-18:0, 2-16:1) acyltransferase, ER membrane, EC 2.3.1.158
   diglyceride (1-18:0, 2-16:1) + phosphatidylethanolamine (1-16:0, 2-16:1) <=> triglyceride (1-18:0, 2-16:1, 3-16:1) + 1-acylglycerophosphoethanolamine (16:0)  (endoplasmic reticulum membrane)
   Genes: LRO1
   Evidence: PMID 22345606

46. PE (1-16:1, 2-16:1) diacylglycerol (1-18:0, 2-16:1) acyltransferase, ER membrane, EC 2.3.1.158
   diglyceride (1-18:0, 2-16:1) + phosphatidylethanolamine (1-16:1, 2-16:1) <=> triglyceride (1-18:0, 2-16:1, 3-16:1) + 1-acylglycerophosphoethanolamine (16:1)  (endoplasmic reticulum membrane)
   Genes: LRO1
   Evidence: PMID 22345606

47. PE (1-18:0, 2-16:1) diacylglycerol (1-18:0, 2-16:1) acyltransferase, ER membrane, EC 2.3.1.158
   diglyceride (1-18:0, 2-16:1) + phosphatidylethanolamine (1-18:0, 2-16:1) <=> triglyceride (1-18:0, 2-16:1, 3-16:1) + 1-acylglycerophosphoethanolamine (18:0)  (endoplasmic reticulum membrane)
   Genes: LRO1
   Evidence: PMID 22345606

48. PE (1-18:1, 2-16:1) diacylglycerol (1-18:0, 2-16:1) acyltransferase, ER membrane, EC 2.3.1.158
   diglyceride (1-18:0, 2-16:1) + phosphatidylethanolamine (1-18:1, 2-16:1) <=> triglyceride (1-18:0, 2-16:1, 3-16:1) + 1-acylglycerophosphoethanolamine (18:1)  (endoplasmic reticulum membrane)
   Genes: LRO1
   Evidence: PMID 22345606

49. PC (1-16:0, 2-16:1) diacylglycerol (1-18:0, 2-16:1) acyltransferase, ER membrane, EC 2.3.1.158
   diglyceride (1-18:0, 2-16:1) + phosphatidylcholine (1-16:0, 2-16:1) <=> triglyceride (1-18:0, 2-16:1, 3-16:1) + 1-acylglycerophosphocholine (16:0)  (endoplasmic reticulum membrane)
   Genes: LRO1
   Evidence: PMID 22345606

50. PC (1-16:1, 2-16:1) diacylglycerol (1-18:0, 2-16:1) acyltransferase, ER membrane, EC 2.3.1.158
   diglyceride (1-18:0, 2-16:1) + phosphatidylcholine (1-16:1, 2-16:1) <=> triglyceride (1-18:0, 2-16:1, 3-16:1) + 1-acylglycerophosphocholine (16:1)  (endoplasmic reticulum membrane)
   Genes: LRO1
   Evidence: PMID 22345606

51. PC (1-18:1, 2-16:1) diacylglycerol (1-18:0, 2-16:1) acyltransferase, ER membrane, EC 2.3.1.158
   diglyceride (1-18:0, 2-16:1) + phosphatidylcholine (1-18:1, 2-16:1) <=> triglyceride (1-18:0, 2-16:1, 3-16:1) + 1-acylglycerophosphocholine (18:1)  (endoplasmic reticulum membrane)
   Genes: LRO1
   Evidence: PMID 22345606

52. PC (1-18:1, 2-18:1) diacylglycerol (1-18:0, 2-16:1) acyltransferase, ER membrane, EC 2.3.1.158
   diglyceride (1-18:0, 2-16:1) + phosphatidylcholine (1-18:1, 2-18:1) <=> triglyceride (1-18:0, 2-16:1, 3-18:1) + 1-acylglycerophosphocholine (18:1)  (endoplasmic reticulum membrane)
   Genes: LRO1
   Evidence: PMID 22345606

53. PE (1-16:0, 2-18:1) diacylglycerol (1-18:0, 2-16:1) acyltransferase, ER membrane, EC 2.3.1.158
   diglyceride (1-18:0, 2-16:1) + phosphatidylethanolamine (1-16:0, 2-18:1) <=> triglyceride (1-18:0, 2-16:1, 3-18:1) + 1-acylglycerophosphoethanolamine (16:0)  (endoplasmic reticulum membrane)
   Genes: LRO1
   Evidence: PMID 22345606

54. PE (1-16:1, 2-18:1) diacylglycerol (1-18:0, 2-16:1) acyltransferase, ER membrane, EC 2.3.1.158
   diglyceride (1-18:0, 2-16:1) + phosphatidylethanolamine (1-16:1, 2-18:1) <=> triglyceride (1-18:0, 2-16:1, 3-18:1) + 1-acylglycerophosphoethanolamine (16:1)  (endoplasmic reticulum membrane)
   Genes: LRO1
   Evidence: PMID 22345606

55. PE (1-18:0, 2-18:1) diacylglycerol (1-18:0, 2-16:1) acyltransferase, ER membrane, EC 2.3.1.158
   diglyceride (1-18:0, 2-16:1) + phosphatidylethanolamine (1-18:0, 2-18:1) <=> triglyceride (1-18:0, 2-16:1, 3-18:1) + 1-acylglycerophosphoethanolamine (18:0)  (endoplasmic reticulum membrane)
   Genes: LRO1
   Evidence: PMID 22345606

56. PE (1-18:1, 2-18:1) diacylglycerol (1-18:0, 2-16:1) acyltransferase, ER membrane, EC 2.3.1.158
   diglyceride (1-18:0, 2-16:1) + phosphatidylethanolamine (1-18:1, 2-18:1) <=> triglyceride (1-18:0, 2-16:1, 3-18:1) + 1-acylglycerophosphoethanolamine (18:1)  (endoplasmic reticulum membrane)
   Genes: LRO1
   Evidence: PMID 22345606

57. PC (1-16:0, 2-18:1) diacylglycerol (1-18:0, 2-16:1) acyltransferase, ER membrane, EC 2.3.1.158
   diglyceride (1-18:0, 2-16:1) + phosphatidylcholine (1-16:0, 2-18:1) <=> triglyceride (1-18:0, 2-16:1, 3-18:1) + 1-acylglycerophosphocholine (16:0)  (endoplasmic reticulum membrane)
   Genes: LRO1
   Evidence: PMID 22345606

58. PC (1-16:1, 2-18:1) diacylglycerol (1-18:0, 2-16:1) acyltransferase, ER membrane, EC 2.3.1.158
   diglyceride (1-18:0, 2-16:1) + phosphatidylcholine (1-16:1, 2-18:1) <=> triglyceride (1-18:0, 2-16:1, 3-18:1) + 1-acylglycerophosphocholine (16:1)  (endoplasmic reticulum membrane)
   Genes: LRO1
   Evidence: PMID 22345606

59. PC (1-18:0, 2-18:1) diacylglycerol (1-18:0, 2-16:1) acyltransferase, ER membrane, EC 2.3.1.158
   diglyceride (1-18:0, 2-16:1) + phosphatidylcholine (1-18:0, 2-18:1) <=> triglyceride (1-18:0, 2-16:1, 3-18:1) + 1-acylglycerophosphocholine (18:0)  (endoplasmic reticulum membrane)
   Genes: LRO1
   Evidence: PMID 22345606

60. PC (1-18:0, 2-16:1) diacylglycerol (1-18:1, 2-16:1) acyltransferase, ER membrane, EC 2.3.1.158
   diglyceride (1-18:1, 2-16:1) + phosphatidylcholine (1-18:0, 2-16:1) <=> triglyceride (1-18:1, 2-16:1, 3-16:1) + 1-acylglycerophosphocholine (18:0)  (endoplasmic reticulum membrane)
   Genes: LRO1
   Evidence: PMID 22345606

61. PE (1-16:0, 2-16:1) diacylglycerol (1-18:1, 2-16:1) acyltransferase, ER membrane, EC 2.3.1.158
   diglyceride (1-18:1, 2-16:1) + phosphatidylethanolamine (1-16:0, 2-16:1) <=> triglyceride (1-18:1, 2-16:1, 3-16:1) + 1-acylglycerophosphoethanolamine (16:0)  (endoplasmic reticulum membrane)
   Genes: LRO1
   Evidence: PMID 22345606

62. PE (1-16:1, 2-16:1) diacylglycerol (1-18:1, 2-16:1) acyltransferase, ER membrane, EC 2.3.1.158
   diglyceride (1-18:1, 2-16:1) + phosphatidylethanolamine (1-16:1, 2-16:1) <=> triglyceride (1-18:1, 2-16:1, 3-16:1) + 1-acylglycerophosphoethanolamine (16:1)  (endoplasmic reticulum membrane)
   Genes: LRO1
   Evidence: PMID 22345606

63. PE (1-18:0, 2-16:1) diacylglycerol (1-18:1, 2-16:1) acyltransferase, ER membrane, EC 2.3.1.158
   diglyceride (1-18:1, 2-16:1) + phosphatidylethanolamine (1-18:0, 2-16:1) <=> triglyceride (1-18:1, 2-16:1, 3-16:1) + 1-acylglycerophosphoethanolamine (18:0)  (endoplasmic reticulum membrane)
   Genes: LRO1
   Evidence: PMID 22345606

64. PE (1-18:1, 2-16:1) diacylglycerol (1-18:1, 2-16:1) acyltransferase, ER membrane, EC 2.3.1.158
   diglyceride (1-18:1, 2-16:1) + phosphatidylethanolamine (1-18:1, 2-16:1) <=> triglyceride (1-18:1, 2-16:1, 3-16:1) + 1-acylglycerophosphoethanolamine (18:1)  (endoplasmic reticulum membrane)
   Genes: LRO1
   Evidence: PMID 22345606

65. PC (1-16:0, 2-16:1) diacylglycerol (1-18:1, 2-16:1) acyltransferase, ER membrane, EC 2.3.1.158
   diglyceride (1-18:1, 2-16:1) + phosphatidylcholine (1-16:0, 2-16:1) <=> triglyceride (1-18:1, 2-16:1, 3-16:1) + 1-acylglycerophosphocholine (16:0)  (endoplasmic reticulum membrane)
   Genes: LRO1
   Evidence: PMID 22345606

66. PC (1-16:1, 2-16:1) diacylglycerol (1-18:1, 2-16:1) acyltransferase, ER membrane, EC 2.3.1.158
   diglyceride (1-18:1, 2-16:1) + phosphatidylcholine (1-16:1, 2-16:1) <=> triglyceride (1-18:1, 2-16:1, 3-16:1) + 1-acylglycerophosphocholine (16:1)  (endoplasmic reticulum membrane)
   Genes: LRO1
   Evidence: PMID 22345606

67. PC (1-18:1, 2-16:1) diacylglycerol (1-18:1, 2-16:1) acyltransferase, ER membrane, EC 2.3.1.158
   diglyceride (1-18:1, 2-16:1) + phosphatidylcholine (1-18:1, 2-16:1) <=> triglyceride (1-18:1, 2-16:1, 3-16:1) + 1-acylglycerophosphocholine (18:1)  (endoplasmic reticulum membrane)
   Genes: LRO1
   Evidence: PMID 22345606

68. PC (1-18:1, 2-18:1) diacylglycerol (1-18:1, 2-16:1) acyltransferase, ER membrane, EC 2.3.1.158
   diglyceride (1-18:1, 2-16:1) + phosphatidylcholine (1-18:1, 2-18:1) <=> triglyceride (1-18:1, 2-16:1, 3-18:1) + 1-acylglycerophosphocholine (18:1)  (endoplasmic reticulum membrane)
   Genes: LRO1
   Evidence: PMID 22345606

69. PE (1-16:0, 2-18:1) diacylglycerol (1-18:1, 2-16:1) acyltransferase, ER membrane, EC 2.3.1.158
   diglyceride (1-18:1, 2-16:1) + phosphatidylethanolamine (1-16:0, 2-18:1) <=> triglyceride (1-18:1, 2-16:1, 3-18:1) + 1-acylglycerophosphoethanolamine (16:0)  (endoplasmic reticulum membrane)
   Genes: LRO1
   Evidence: PMID 22345606

70. PE (1-16:1, 2-18:1) diacylglycerol (1-18:1, 2-16:1) acyltransferase, ER membrane, EC 2.3.1.158
   diglyceride (1-18:1, 2-16:1) + phosphatidylethanolamine (1-16:1, 2-18:1) <=> triglyceride (1-18:1, 2-16:1, 3-18:1) + 1-acylglycerophosphoethanolamine (16:1)  (endoplasmic reticulum membrane)
   Genes: LRO1
   Evidence: PMID 22345606

71. PE (1-18:0, 2-18:1) diacylglycerol (1-18:1, 2-16:1) acyltransferase, ER membrane, EC 2.3.1.158
   diglyceride (1-18:1, 2-16:1) + phosphatidylethanolamine (1-18:0, 2-18:1) <=> triglyceride (1-18:1, 2-16:1, 3-18:1) + 1-acylglycerophosphoethanolamine (18:0)  (endoplasmic reticulum membrane)
   Genes: LRO1
   Evidence: PMID 22345606

72. PE (1-18:1, 2-18:1) diacylglycerol (1-18:1, 2-16:1) acyltransferase, ER membrane, EC 2.3.1.158
   diglyceride (1-18:1, 2-16:1) + phosphatidylethanolamine (1-18:1, 2-18:1) <=> triglyceride (1-18:1, 2-16:1, 3-18:1) + 1-acylglycerophosphoethanolamine (18:1)  (endoplasmic reticulum membrane)
   Genes: LRO1
   Evidence: PMID 22345606

73. PC (1-16:0, 2-18:1) diacylglycerol (1-18:1, 2-16:1) acyltransferase, ER membrane, EC 2.3.1.158
   diglyceride (1-18:1, 2-16:1) + phosphatidylcholine (1-16:0, 2-18:1) <=> triglyceride (1-18:1, 2-16:1, 3-18:1) + 1-acylglycerophosphocholine (16:0)  (endoplasmic reticulum membrane)
   Genes: LRO1
   Evidence: PMID 22345606

74. PC (1-16:1, 2-18:1) diacylglycerol (1-18:1, 2-16:1) acyltransferase, ER membrane, EC 2.3.1.158
   diglyceride (1-18:1, 2-16:1) + phosphatidylcholine (1-16:1, 2-18:1) <=> triglyceride (1-18:1, 2-16:1, 3-18:1) + 1-acylglycerophosphocholine (16:1)  (endoplasmic reticulum membrane)
   Genes: LRO1
   Evidence: PMID 22345606

75. PC (1-18:0, 2-18:1) diacylglycerol (1-18:1, 2-16:1) acyltransferase, ER membrane, EC 2.3.1.158
   diglyceride (1-18:1, 2-16:1) + phosphatidylcholine (1-18:0, 2-18:1) <=> triglyceride (1-18:1, 2-16:1, 3-18:1) + 1-acylglycerophosphocholine (18:0)  (endoplasmic reticulum membrane)
   Genes: LRO1
   Evidence: PMID 22345606

76. PC (1-18:0, 2-16:1) diacylglycerol (1-16:0, 2-18:1) acyltransferase, ER membrane, EC 2.3.1.158
   diglyceride (1-16:0, 2-18:1) + phosphatidylcholine (1-18:0, 2-16:1) <=> triglyceride (1-16:0, 2-18:1, 3-16:1) + 1-acylglycerophosphocholine (18:0)  (endoplasmic reticulum membrane)
   Genes: LRO1
   Evidence: PMID 22345606

77. PE (1-16:0, 2-16:1) diacylglycerol (1-16:0, 2-18:1) acyltransferase, ER membrane, EC 2.3.1.158
   diglyceride (1-16:0, 2-18:1) + phosphatidylethanolamine (1-16:0, 2-16:1) <=> triglyceride (1-16:0, 2-18:1, 3-16:1) + 1-acylglycerophosphoethanolamine (16:0)  (endoplasmic reticulum membrane)
   Genes: LRO1
   Evidence: PMID 22345606

78. PE (1-16:1, 2-16:1) diacylglycerol (1-16:0, 2-18:1) acyltransferase, ER membrane, EC 2.3.1.158
   diglyceride (1-16:0, 2-18:1) + phosphatidylethanolamine (1-16:1, 2-16:1) <=> triglyceride (1-16:0, 2-18:1, 3-16:1) + 1-acylglycerophosphoethanolamine (16:1)  (endoplasmic reticulum membrane)
   Genes: LRO1
   Evidence: PMID 22345606

79. PE (1-18:0, 2-16:1) diacylglycerol (1-16:0, 2-18:1) acyltransferase, ER membrane, EC 2.3.1.158
   diglyceride (1-16:0, 2-18:1) + phosphatidylethanolamine (1-18:0, 2-16:1) <=> triglyceride (1-16:0, 2-18:1, 3-16:1) + 1-acylglycerophosphoethanolamine (18:0)  (endoplasmic reticulum membrane)
   Genes: LRO1
   Evidence: PMID 22345606

80. PE (1-18:1, 2-16:1) diacylglycerol (1-16:0, 2-18:1) acyltransferase, ER membrane, EC 2.3.1.158
   diglyceride (1-16:0, 2-18:1) + phosphatidylethanolamine (1-18:1, 2-16:1) <=> triglyceride (1-16:0, 2-18:1, 3-16:1) + 1-acylglycerophosphoethanolamine (18:1)  (endoplasmic reticulum membrane)
   Genes: LRO1
   Evidence: PMID 22345606

81. PC (1-16:0, 2-16:1) diacylglycerol (1-16:0, 2-18:1) acyltransferase, ER membrane, EC 2.3.1.158
   diglyceride (1-16:0, 2-18:1) + phosphatidylcholine (1-16:0, 2-16:1) <=> triglyceride (1-16:0, 2-18:1, 3-16:1) + 1-acylglycerophosphocholine (16:0)  (endoplasmic reticulum membrane)
   Genes: LRO1
   Evidence: PMID 22345606

82. PC (1-16:1, 2-16:1) diacylglycerol (1-16:0, 2-18:1) acyltransferase, ER membrane, EC 2.3.1.158
   diglyceride (1-16:0, 2-18:1) + phosphatidylcholine (1-16:1, 2-16:1) <=> triglyceride (1-16:0, 2-18:1, 3-16:1) + 1-acylglycerophosphocholine (16:1)  (endoplasmic reticulum membrane)
   Genes: LRO1
   Evidence: PMID 22345606

83. PC (1-18:1, 2-16:1) diacylglycerol (1-16:0, 2-18:1) acyltransferase, ER membrane, EC 2.3.1.158
   diglyceride (1-16:0, 2-18:1) + phosphatidylcholine (1-18:1, 2-16:1) <=> triglyceride (1-16:0, 2-18:1, 3-16:1) + 1-acylglycerophosphocholine (18:1)  (endoplasmic reticulum membrane)
   Genes: LRO1
   Evidence: PMID 22345606

84. PC (1-18:1, 2-18:1) diacylglycerol (1-16:0, 2-18:1) acyltransferase, ER membrane, EC 2.3.1.158
   diglyceride (1-16:0, 2-18:1) + phosphatidylcholine (1-18:1, 2-18:1) <=> triglyceride (1-16:0, 2-18:1, 3-18:1) + 1-acylglycerophosphocholine (18:1)  (endoplasmic reticulum membrane)
   Genes: LRO1
   Evidence: PMID 22345606

85. PE (1-16:0, 2-18:1) diacylglycerol (1-16:0, 2-18:1) acyltransferase, ER membrane, EC 2.3.1.158
   diglyceride (1-16:0, 2-18:1) + phosphatidylethanolamine (1-16:0, 2-18:1) <=> triglyceride (1-16:0, 2-18:1, 3-18:1) + 1-acylglycerophosphoethanolamine (16:0)  (endoplasmic reticulum membrane)
   Genes: LRO1
   Evidence: PMID 22345606

86. PE (1-16:1, 2-18:1) diacylglycerol (1-16:0, 2-18:1) acyltransferase, ER membrane, EC 2.3.1.158
   diglyceride (1-16:0, 2-18:1) + phosphatidylethanolamine (1-16:1, 2-18:1) <=> triglyceride (1-16:0, 2-18:1, 3-18:1) + 1-acylglycerophosphoethanolamine (16:1)  (endoplasmic reticulum membrane)
   Genes: LRO1
   Evidence: PMID 22345606

87. PE (1-18:0, 2-18:1) diacylglycerol (1-16:0, 2-18:1) acyltransferase, ER membrane, EC 2.3.1.158
   diglyceride (1-16:0, 2-18:1) + phosphatidylethanolamine (1-18:0, 2-18:1) <=> triglyceride (1-16:0, 2-18:1, 3-18:1) + 1-acylglycerophosphoethanolamine (18:0)  (endoplasmic reticulum membrane)
   Genes: LRO1
   Evidence: PMID 22345606

88. PE (1-18:1, 2-18:1) diacylglycerol (1-16:0, 2-18:1) acyltransferase, ER membrane, EC 2.3.1.158
   diglyceride (1-16:0, 2-18:1) + phosphatidylethanolamine (1-18:1, 2-18:1) <=> triglyceride (1-16:0, 2-18:1, 3-18:1) + 1-acylglycerophosphoethanolamine (18:1)  (endoplasmic reticulum membrane)
   Genes: LRO1
   Evidence: PMID 22345606

89. PC (1-16:0, 2-18:1) diacylglycerol (1-16:0, 2-18:1) acyltransferase, ER membrane, EC 2.3.1.158
   diglyceride (1-16:0, 2-18:1) + phosphatidylcholine (1-16:0, 2-18:1) <=> triglyceride (1-16:0, 2-18:1, 3-18:1) + 1-acylglycerophosphocholine (16:0)  (endoplasmic reticulum membrane)
   Genes: LRO1
   Evidence: PMID 22345606

90. PC (1-16:1, 2-18:1) diacylglycerol (1-16:0, 2-18:1) acyltransferase, ER membrane, EC 2.3.1.158
   diglyceride (1-16:0, 2-18:1) + phosphatidylcholine (1-16:1, 2-18:1) <=> triglyceride (1-16:0, 2-18:1, 3-18:1) + 1-acylglycerophosphocholine (16:1)  (endoplasmic reticulum membrane)
   Genes: LRO1
   Evidence: PMID 22345606

91. PC (1-18:0, 2-18:1) diacylglycerol (1-16:0, 2-18:1) acyltransferase, ER membrane, EC 2.3.1.158
   diglyceride (1-16:0, 2-18:1) + phosphatidylcholine (1-18:0, 2-18:1) <=> triglyceride (1-16:0, 2-18:1, 3-18:1) + 1-acylglycerophosphocholine (18:0)  (endoplasmic reticulum membrane)
   Genes: LRO1
   Evidence: PMID 22345606

92. PC (1-18:0, 2-16:1) diacylglycerol (1-16:1, 2-18:1) acyltransferase, ER membrane, EC 2.3.1.158
   diglyceride (1-16:1, 2-18:1) + phosphatidylcholine (1-18:0, 2-16:1) <=> triglyceride (1-16:1, 2-18:1, 3-16:1) + 1-acylglycerophosphocholine (18:0)  (endoplasmic reticulum membrane)
   Genes: LRO1
   Evidence: PMID 22345606

93. PE (1-16:0, 2-16:1) diacylglycerol (1-16:1, 2-18:1) acyltransferase, ER membrane, EC 2.3.1.158
   diglyceride (1-16:1, 2-18:1) + phosphatidylethanolamine (1-16:0, 2-16:1) <=> triglyceride (1-16:1, 2-18:1, 3-16:1) + 1-acylglycerophosphoethanolamine (16:0)  (endoplasmic reticulum membrane)
   Genes: LRO1
   Evidence: PMID 22345606

94. PE (1-16:1, 2-16:1) diacylglycerol (1-16:1, 2-18:1) acyltransferase, ER membrane, EC 2.3.1.158
   diglyceride (1-16:1, 2-18:1) + phosphatidylethanolamine (1-16:1, 2-16:1) <=> triglyceride (1-16:1, 2-18:1, 3-16:1) + 1-acylglycerophosphoethanolamine (16:1)  (endoplasmic reticulum membrane)
   Genes: LRO1
   Evidence: PMID 22345606

95. PE (1-18:0, 2-16:1) diacylglycerol (1-16:1, 2-18:1) acyltransferase, ER membrane, EC 2.3.1.158
   diglyceride (1-16:1, 2-18:1) + phosphatidylethanolamine (1-18:0, 2-16:1) <=> triglyceride (1-16:1, 2-18:1, 3-16:1) + 1-acylglycerophosphoethanolamine (18:0)  (endoplasmic reticulum membrane)
   Genes: LRO1
   Evidence: PMID 22345606

96. PE (1-18:1, 2-16:1) diacylglycerol (1-16:1, 2-18:1) acyltransferase, ER membrane, EC 2.3.1.158
   diglyceride (1-16:1, 2-18:1) + phosphatidylethanolamine (1-18:1, 2-16:1) <=> triglyceride (1-16:1, 2-18:1, 3-16:1) + 1-acylglycerophosphoethanolamine (18:1)  (endoplasmic reticulum membrane)
   Genes: LRO1
   Evidence: PMID 22345606

97. PC (1-16:0, 2-16:1) diacylglycerol (1-16:1, 2-18:1) acyltransferase, ER membrane, EC 2.3.1.158
   diglyceride (1-16:1, 2-18:1) + phosphatidylcholine (1-16:0, 2-16:1) <=> triglyceride (1-16:1, 2-18:1, 3-16:1) + 1-acylglycerophosphocholine (16:0)  (endoplasmic reticulum membrane)
   Genes: LRO1
   Evidence: PMID 22345606

98. PC (1-16:1, 2-16:1) diacylglycerol (1-16:1, 2-18:1) acyltransferase, ER membrane, EC 2.3.1.158
   diglyceride (1-16:1, 2-18:1) + phosphatidylcholine (1-16:1, 2-16:1) <=> triglyceride (1-16:1, 2-18:1, 3-16:1) + 1-acylglycerophosphocholine (16:1)  (endoplasmic reticulum membrane)
   Genes: LRO1
   Evidence: PMID 22345606

99. PC (1-18:1, 2-16:1) diacylglycerol (1-16:1, 2-18:1) acyltransferase, ER membrane, EC 2.3.1.158
   diglyceride (1-16:1, 2-18:1) + phosphatidylcholine (1-18:1, 2-16:1) <=> triglyceride (1-16:1, 2-18:1, 3-16:1) + 1-acylglycerophosphocholine (18:1)  (endoplasmic reticulum membrane)
   Genes: LRO1
   Evidence: PMID 22345606

100. PC (1-18:1, 2-18:1) diacylglycerol (1-16:1, 2-18:1) acyltransferase, ER membrane, EC 2.3.1.158
   diglyceride (1-16:1, 2-18:1) + phosphatidylcholine (1-18:1, 2-18:1) <=> triglyceride (1-16:1, 2-18:1, 3-18:1) + 1-acylglycerophosphocholine (18:1)  (endoplasmic reticulum membrane)
   Genes: LRO1
   Evidence: PMID 22345606

101. PE (1-16:0, 2-18:1) diacylglycerol (1-16:1, 2-18:1) acyltransferase, ER membrane, EC 2.3.1.158
   diglyceride (1-16:1, 2-18:1) + phosphatidylethanolamine (1-16:0, 2-18:1) <=> triglyceride (1-16:1, 2-18:1, 3-18:1) + 1-acylglycerophosphoethanolamine (16:0)  (endoplasmic reticulum membrane)
   Genes: LRO1
   Evidence: PMID 22345606

102. PE (1-16:1, 2-18:1) diacylglycerol (1-16:1, 2-18:1) acyltransferase, ER membrane, EC 2.3.1.158
   diglyceride (1-16:1, 2-18:1) + phosphatidylethanolamine (1-16:1, 2-18:1) <=> triglyceride (1-16:1, 2-18:1, 3-18:1) + 1-acylglycerophosphoethanolamine (16:1)  (endoplasmic reticulum membrane)
   Genes: LRO1
   Evidence: PMID 22345606

103. PE (1-18:0, 2-18:1) diacylglycerol (1-16:1, 2-18:1) acyltransferase, ER membrane, EC 2.3.1.158
   diglyceride (1-16:1, 2-18:1) + phosphatidylethanolamine (1-18:0, 2-18:1) <=> triglyceride (1-16:1, 2-18:1, 3-18:1) + 1-acylglycerophosphoethanolamine (18:0)  (endoplasmic reticulum membrane)
   Genes: LRO1
   Evidence: PMID 22345606

104. PE (1-18:1, 2-18:1) diacylglycerol (1-16:1, 2-18:1) acyltransferase, ER membrane, EC 2.3.1.158
   diglyceride (1-16:1, 2-18:1) + phosphatidylethanolamine (1-18:1, 2-18:1) <=> triglyceride (1-16:1, 2-18:1, 3-18:1) + 1-acylglycerophosphoethanolamine (18:1)  (endoplasmic reticulum membrane)
   Genes: LRO1
   Evidence: PMID 22345606

105. PC (1-16:0, 2-18:1) diacylglycerol (1-16:1, 2-18:1) acyltransferase, ER membrane, EC 2.3.1.158
   diglyceride (1-16:1, 2-18:1) + phosphatidylcholine (1-16:0, 2-18:1) <=> triglyceride (1-16:1, 2-18:1, 3-18:1) + 1-acylglycerophosphocholine (16:0)  (endoplasmic reticulum membrane)
   Genes: LRO1
   Evidence: PMID 22345606

106. PC (1-16:1, 2-18:1) diacylglycerol (1-16:1, 2-18:1) acyltransferase, ER membrane, EC 2.3.1.158
   diglyceride (1-16:1, 2-18:1) + phosphatidylcholine (1-16:1, 2-18:1) <=> triglyceride (1-16:1, 2-18:1, 3-18:1) + 1-acylglycerophosphocholine (16:1)  (endoplasmic reticulum membrane)
   Genes: LRO1
   Evidence: PMID 22345606

107. PC (1-18:0, 2-18:1) diacylglycerol (1-16:1, 2-18:1) acyltransferase, ER membrane, EC 2.3.1.158
   diglyceride (1-16:1, 2-18:1) + phosphatidylcholine (1-18:0, 2-18:1) <=> triglyceride (1-16:1, 2-18:1, 3-18:1) + 1-acylglycerophosphocholine (18:0)  (endoplasmic reticulum membrane)
   Genes: LRO1
   Evidence: PMID 22345606

108. PC (1-18:0, 2-16:1) diacylglycerol (1-18:0, 2-18:1) acyltransferase, ER membrane, EC 2.3.1.158
   diglyceride (1-18:0, 2-18:1) + phosphatidylcholine (1-18:0, 2-16:1) <=> triglyceride (1-18:0, 2-18:1, 3-16:1) + 1-acylglycerophosphocholine (18:0)  (endoplasmic reticulum membrane)
   Genes: LRO1
   Evidence: PMID 22345606

109. PE (1-16:0, 2-16:1) diacylglycerol (1-18:0, 2-18:1) acyltransferase, ER membrane, EC 2.3.1.158
   diglyceride (1-18:0, 2-18:1) + phosphatidylethanolamine (1-16:0, 2-16:1) <=> triglyceride (1-18:0, 2-18:1, 3-16:1) + 1-acylglycerophosphoethanolamine (16:0)  (endoplasmic reticulum membrane)
   Genes: LRO1
   Evidence: PMID 22345606

110. PE (1-16:1, 2-16:1) diacylglycerol (1-18:0, 2-18:1) acyltransferase, ER membrane, EC 2.3.1.158
   diglyceride (1-18:0, 2-18:1) + phosphatidylethanolamine (1-16:1, 2-16:1) <=> triglyceride (1-18:0, 2-18:1, 3-16:1) + 1-acylglycerophosphoethanolamine (16:1)  (endoplasmic reticulum membrane)
   Genes: LRO1
   Evidence: PMID 22345606

111. PE (1-18:0, 2-16:1) diacylglycerol (1-18:0, 2-18:1) acyltransferase, ER membrane, EC 2.3.1.158
   diglyceride (1-18:0, 2-18:1) + phosphatidylethanolamine (1-18:0, 2-16:1) <=> triglyceride (1-18:0, 2-18:1, 3-16:1) + 1-acylglycerophosphoethanolamine (18:0)  (endoplasmic reticulum membrane)
   Genes: LRO1
   Evidence: PMID 22345606

112. PE (1-18:1, 2-16:1) diacylglycerol (1-18:0, 2-18:1) acyltransferase, ER membrane, EC 2.3.1.158
   diglyceride (1-18:0, 2-18:1) + phosphatidylethanolamine (1-18:1, 2-16:1) <=> triglyceride (1-18:0, 2-18:1, 3-16:1) + 1-acylglycerophosphoethanolamine (18:1)  (endoplasmic reticulum membrane)
   Genes: LRO1
   Evidence: PMID 22345606

113. PC (1-16:0, 2-16:1) diacylglycerol (1-18:0, 2-18:1) acyltransferase, ER membrane, EC 2.3.1.158
   diglyceride (1-18:0, 2-18:1) + phosphatidylcholine (1-16:0, 2-16:1) <=> triglyceride (1-18:0, 2-18:1, 3-16:1) + 1-acylglycerophosphocholine (16:0)  (endoplasmic reticulum membrane)
   Genes: LRO1
   Evidence: PMID 22345606

114. PC (1-16:1, 2-16:1) diacylglycerol (1-18:0, 2-18:1) acyltransferase, ER membrane, EC 2.3.1.158
   diglyceride (1-18:0, 2-18:1) + phosphatidylcholine (1-16:1, 2-16:1) <=> triglyceride (1-18:0, 2-18:1, 3-16:1) + 1-acylglycerophosphocholine (16:1)  (endoplasmic reticulum membrane)
   Genes: LRO1
   Evidence: PMID 22345606

115. PC (1-18:1, 2-16:1) diacylglycerol (1-18:0, 2-18:1) acyltransferase, ER membrane, EC 2.3.1.158
   diglyceride (1-18:0, 2-18:1) + phosphatidylcholine (1-18:1, 2-16:1) <=> triglyceride (1-18:0, 2-18:1, 3-16:1) + 1-acylglycerophosphocholine (18:1)  (endoplasmic reticulum membrane)
   Genes: LRO1
   Evidence: PMID 22345606

116. PC (1-18:1, 2-18:1) diacylglycerol (1-18:0, 2-18:1) acyltransferase, ER membrane, EC 2.3.1.158
   diglyceride (1-18:0, 2-18:1) + phosphatidylcholine (1-18:1, 2-18:1) <=> triglyceride (1-18:0, 2-18:1, 3-18:1) + 1-acylglycerophosphocholine (18:1)  (endoplasmic reticulum membrane)
   Genes: LRO1
   Evidence: PMID 22345606

Subsystem: Glycerolipid metabolism